Glycolysis / Gluconeogenesis in Mycoplasma bovis HB0801
Subsystem of Path2Models BMID000000142147, a genome-scale metabolic model of Mycoplasma bovis HB0801. It holds 24 reactions and 16 genes.
The model assigns no subsystems; reactions are grouped by the KEGG pathway of their KEGG reaction, so a group may be only a fragment of its pathway. Arrows are two-way because the pipeline did not curate directions.

- D-fructofuranose 1,6-bisphosphate(4-) <-> D-glyceraldehyde 3-phosphate + glycerone phosphate in the intracellular. D-fructose-1,6-bisphosphate D-glyceraldehyde-3-phosphate-lyase (glycerone-phosphate-forming) (EC 4.1.2.13), encoded by Mbov_0086.
- H(+) + NADH(2-) + 3-phosphonato-D-glyceroyl phosphate(4-) <-> D-glyceraldehyde 3-phosphate + NAD(+) + phosphate in the intracellular. D-glyceraldehyde-3-phosphate:NAD+ oxidoreductase (phosphorylating) (EC 1.2.1.12, 1.2.1.13, 1.2.1.59), encoded by Mbov_0062.
- glycerone phosphate <-> D-glyceraldehyde 3-phosphate in the intracellular. D-glyceraldehyde-3-phosphate aldose-ketose-isomerase (EC 5.3.1.1), encoded by Mbov_0591.
- H(+) + 3-phosphonato-D-glyceroyl phosphate(4-) + NADPH <-> NADP(+) + D-glyceraldehyde 3-phosphate + phosphate in the intracellular. D-glyceraldehyde-3-phosphate:NADP+ oxidoreductase (phosphorylating) (EC 1.2.1.13, 1.2.1.59), encoded by Mbov_0062.
- H(+) + NADPH + acetaldehyde <-> ethanol + NADP(+) in the intracellular. Ethanol:NADP+ oxidoreductase (EC 1.1.1.1, 1.1.1.184, 1.1.1.191, 1.1.1.2, 1.1.1.21, 1.1.1.215, 1.1.1.263, 1.1.1.265, 1.1.1.283, 1.1.1.71, 1.1.1.72, 1.1.1.79, 1.1.1.91), encoded by Mbov_0338.
- H(+) + NADH(2-) + acetaldehyde <-> ethanol + NAD(+) in the intracellular. ethanol:NAD+ oxidoreductase (EC 1.1.1.1, 1.1.1.6, 1.1.1.71, 1.1.1.78), encoded by Mbov_0338.
- 2 H(+) + 2 ferrocytochrome c + acetaldehyde <-> 2 ferricytochrome c + ethanol in the intracellular. ethanol:cytochrome c oxidoreductase (EC 1.1.2.8), encoded by Mbov_0338.
- 2 H(+) + 2 a reduced cytochrome cL + acetaldehyde <-> ethanol + 2 Cytochrome cL in the intracellular. ethanol:cytochrome c oxidoreductase (EC 1.1.2.7), encoded by Mbov_0338.
- H(+) + NADH(2-) + pyruvate <-> (S)-lactate + NAD(+) in the intracellular. (S)-Lactate:NAD+ oxidoreductase (EC 1.1.1.27), encoded by Mbov_0565.
- H(+) + NADH(2-) + Enzyme N6-(lipoyl)lysine <-> dihydrolipoylprotein + NAD(+) in the intracellular. enzyme N6-(dihydrolipoyl)lysine:NAD+ oxidoreductase (EC 1.8.1.4), encoded by Mbov_0106 or Mbov_0102 or Mbov_0103 or Mbov_0105.
- dihydrolipoylprotein + acetyl-CoA(4-) <-> CoA + [Dihydrolipoyllysine-residue acetyltransferase] S-acetyldihydrolipoyllysine in the intracellular. acetyl-CoA:enzyme N6-(dihydrolipoyl)lysine S-acetyltransferase (EC 2.3.1.12), encoded by Mbov_0105 or Mbov_0102 or Mbov_0103 or Mbov_0106.
- H(+) + [Dihydrolipoyllysine-residue acetyltransferase] S-acetyldihydrolipoyllysine + Thiamine diphosphate <-> 2-Hydroxyethyl-ThPP + Enzyme N6-(lipoyl)lysine in the intracellular. R03270 (EC 1.2.4.1), encoded by Mbov_0102 or Mbov_0103 or Mbov_0105 or Mbov_0106.
- H(+) + H(+) + pyruvate + Thiamine diphosphate <-> CO(2) + 2-Hydroxyethyl-ThPP in the intracellular. pyruvate:thiamin diphosphate acetaldehydetransferase (decarboxylating) (EC 1.2.4.1, 2.2.1.6, 4.1.1.1), encoded by Mbov_0102 or Mbov_0103 or Mbov_0105 or Mbov_0106.
- H(+) + CO(2) + reduced ferredoxin + acetyl-CoA(4-) <-> CoA + oxidized ferredoxin + pyruvate in the intracellular. pyruvate:ferredoxin 2-oxidoreductase (CoA-acetylating) (EC 1.2.7.-, 1.2.7.1), encoded by Mbov_0102 or Mbov_0103 or Mbov_0105 or Mbov_0106.
- pyruvate + ATP <-> H(+) + ADP + phosphoenolpyruvate in the intracellular. ATP:pyruvate 2-O-phosphotransferase (EC 2.7.1.40), encoded by Mbov_0155.
- H2O + phosphoenolpyruvate <-> 2-phospho-D-glycerate in the intracellular. 2-phospho-D-glycerate hydro-lyase (phosphoenolpyruvate-forming) (EC 4.2.1.11), encoded by Mbov_0482.
- 3-phospho-D-glycerate <-> 2-phospho-D-glycerate in the intracellular. 2-Phospho-D-glycerate 2,3-phosphomutase (EC 5.4.2.1, 5.4.2.4), encoded by Mbov_0776.
- beta-D-fructofuranose 6-phosphate(2-) <-> alpha-D-glucose 6-phosphate(2-) in the intracellular. alpha-D-Glucose 6-phosphate ketol-isomerase (EC 5.3.1.9), encoded by Mbov_0485.
- alpha-D-glucose 6-phosphate(2-) <-> alpha-D-glucose 1-phosphate(2-) in the intracellular. alpha-D-Glucose 1-phosphate 1,6-phosphomutase (EC 5.4.2.10, 5.4.2.2, 5.4.2.5, 5.4.2.6, 5.4.2.8), encoded by Mbov_0539.
- H2O + alpha-D-glucose 1-phosphate(2-) <-> phosphate + alpha-D-glucose in the intracellular. alpha-D-glucose-1-phosphate phosphohydrolase (EC 3.1.3.10), encoded by Mbov_0606.
- alpha-D-glucose 1,6-bisphosphate(4-) + alpha-D-glucose <-> 2 alpha-D-glucose 1-phosphate(2-) in the intracellular. D-Glucose-1-phosphate:D-glucose-1-phosphate 6-phosphotransferase (EC 2.7.1.41), encoded by Mbov_0606.
- alpha-D-glucose 6-phosphate(2-) <-> beta-D-glucose 6-phosphate(2-) in the intracellular. alpha-D-Glucose 6-phosphate ketol-isomerase (EC 5.1.3.15, 5.3.1.9), encoded by Mbov_0485.
- beta-D-fructofuranose 6-phosphate(2-) <-> beta-D-glucose 6-phosphate(2-) in the intracellular. D-glucose-6-phosphate aldose-ketose-isomerase (EC 5.3.1.9), encoded by Mbov_0485.
- 3-phosphonato-D-glyceroyl phosphate(4-) + ADP <-> 3-phospho-D-glycerate + ATP in the intracellular. ATP:3-phospho-D-glycerate 1-phosphotransferase (EC 2.7.2.3), encoded by Mbov_0669.